Mergem of Model Exported from COBRA Toolbox translated to bigg (mergem v1.1.0) (felipeg210303/GEMcompare): Sulfur metabolism
Organism: an organism or community that the file does not name
3 reactions.
The model file names no subsystems; reactions are grouped by the subsystem or pathway that their identifiers have in BiGG, VMH, KEGG or MetaCyc, so a group may be only a fragment of its pathway.

1. FMN dependent monooxygenase  sulfoacetate (R_FDMO5)
   Flavin mononucleotide reduced + O2 + Sulfoacetate => FMN + Glyoxylate + H2O + H+ + Sulfite  (cytoplasm)

2. Alkanesulfonate monooxygenase (EC 1.14.14.5) (FDMOtau)
   Reduced FMN + O2 + Taurine => Aminoacetaldehyde + FMN + H2O + Sulfite  (cytoplasm)

3. Aldehyde dehydrogenase  aminoacetaldehyde  NAD (ALDD31)
   Aminoacetaldehyde + H2O + NAD+ => Glycine + H+ + NADH  (cytoplasm)